One subsystem of 66370.0 (lanl/friendlyNets), a genome-scale metabolic model of Streptomyces flaveus: 15 reactions and 10 genes.
The model file names no subsystems; reactions are grouped by the subsystem or pathway that their identifiers have in BiGG, VMH, KEGG or MetaCyc, so a group may be only a fragment of its pathway.

1. 1-Deoxy-D-xylulose-5-phosphate isomeroreductase, EC 1.1.1.267
   2-C-methyl-D-erythritol4-phosphate + NADP ⇌ 1-deoxy-D-xylulose5-phosphate + NADPH + H+  (cytosol)
   Genes: GGK48942.1

2. CTP: 2-C-Methyl-D-erythritol 4-phosphate cytidylyltransferase, EC 2.7.7.60
   CTP + 2-C-methyl-D-erythritol4-phosphate → PPi + 4--cytidine5-diphospho-2-C-methyl-D-erythritol  (cytosol)
   Genes: GGK74128.1

3. ATP:4-(Cytidine 5'-diphospho)-2-C-methyl-D-erythritol 2-phosphotransferase, EC 2.7.1.148
   4--cytidine5-diphospho-2-C-methyl-D-erythritol + ATP → ADP + H+ + 2-phospho-4--cytidine5-diphospho-2-C-methyl-D-erythritol  (cytosol)
   Genes: GGL09408.1

4. 2-Phospho-4-(cytidine 5'-diphospho)-2-C-methyl-D-erythritol CMP-lyase (cyclizing), EC 4.6.1.12
   2-phospho-4--cytidine5-diphospho-2-C-methyl-D-erythritol ⇌ 2-C-methyl-D-erythritol2-4-cyclodiphosphate + CMP  (cytosol)
   Genes: GGK74120.1

5. (E)-4-hydroxy-3-methylbut-2-en-1-yl-diphosphate:oxidized ferredoxinoxidoreductase (hydrating), EC 1.17.7.1
   2 H+ + 2-C-methyl-D-erythritol2-4-cyclodiphosphate + 2 Reducedferredoxin → H2O + 1-Hydroxy-2-methyl-2-butenyl 4-diphosphate + 2 Oxidizedferredoxin  (cytosol)

6. 1-hydroxy-2-methyl-2-(E)-butenyl 4-diphosphate reductase (dmpp), EC 1.17.1.2
   1-Hydroxy-2-methyl-2-butenyl 4-diphosphate + NADH + H+ → H2O + NAD + DMAPP  (cytosol)
   Genes: GGL06768.1

7. Isopentenyl-diphosphate delta3-delta2-isomerase, EC 5.3.3.2
   Isopentenyldiphosphate ⇌ DMAPP  (cytosol)
   Genes: GGK87326.1

8. Dimethylallyl-diphosphate:isopentenyl-diphosphate, EC 2.5.1.1
   Isopentenyldiphosphate + DMAPP → PPi + H+ + Geranyldiphosphate  (cytosol)

9. Geranyl-diphosphate:isopentenyl-diphosphate geranyltrans-transferase, EC 2.5.1.10
   Geranyldiphosphate + Isopentenyldiphosphate → PPi + H+ + Farnesyldiphosphate  (cytosol)
   Genes: GGK87222.1

10. (2E,6E)-farnesyl-diphosphate:isopentenyl-diphosphate farnesyltranstransferase (adding 4 isopentenyl units), EC 2.5.1.30
   4 Isopentenyldiphosphate + Farnesyldiphosphate → 4 PPi + 4 H+ + all-trans-Heptaprenyl diphosphate  (cytosol)

11. geranyl-diphosphate:isopentenyl-diphosphate transtransferase (adding 7 isopentenyl units), EC 2.5.1.84
   7 Isopentenyldiphosphate + Geranyldiphosphate → 7 PPi + 7 H+ + Solanesyl diphosphate  (cytosol)
   Genes: GGL13623.1

12. Z-farnesyl diphosphate synthase, EC 2.5.1.68
   Isopentenyldiphosphate + Geranyldiphosphate → PPi + H+ + (2Z,6E)-Farnesyl diphosphate  (cytosol)
   Genes: GGL06952.1

13. (2Z,6E)-farnesyl-diphosphate:isopentenyl-diphosphate farnesylcistransferase (adding 7 isopentenyl units), EC 2.5.1.86
   (2Z,6E)-Farnesyl diphosphate + 7 Isopentenyldiphosphate → (2Z,6Z,10Z,14Z,18Z,22Z,26Z,30Z,34E)-Decaprenyl diphosphate + 7 PPi + 7 H+  (cytosol)
   Genes: GGK45056.1

14. isopentenyl-diphosphate:NAD(P)+ oxidoreductase, EC 1.17.1.2
   NADPH + H+ + 1-Hydroxy-2-methyl-2-butenyl 4-diphosphate → H2O + NADP + Isopentenyldiphosphate  (cytosol)
   Genes: GGL06768.1

15. (2E,6E)-farnesyl-diphosphate:isopentenyl-diphosphate cistransferase (adding 8 isopentenyl units), EC 2.5.1.31
   7 Isopentenyldiphosphate + trans,trans,cis-Geranylgeranyl diphosphate → 7 PPi + 7 H+ + Bactoprenyl diphosphate  (cytosol)

Subsystem: Terpenoid backbone biosynthesis